Lipopolysaccharide biosynthesis in Bacteroides stercoris
Subsystem of 46506.2062 (emmamglass/PATHGENN), a genome-scale metabolic model of Bacteroides stercoris. It holds 14 reactions and 17 genes.
The model file names no subsystems; reactions are grouped by the subsystem or pathway that their identifiers have in BiGG, VMH, KEGG or MetaCyc, so a group may be only a fragment of its pathway.
Identifiers like bth:BT_4321 are KEGG genes, often of other species, which seem to stand in for this genome's matching genes.

reaction | equation | compartment | EC | gene rule | PMID
rxn32365_c: 2-Dehydro-3-deoxy-D-octonate-8-phosphate | D-Arabinose5-phosphate + H2O + Phosphoenolpyruvate → Phosphate + 3-Deoxy-D-manno-octulosonate8-phosphate | cytosol | 2.5.1.55, 4.1.2.16 | bth:BT_4321 | -
rxn32076_c: 3-Deoxy-Manno-Octulosonate-8-Phosphatase | 3-Deoxy-D-manno-octulosonate8-phosphate + H2O → KDO + Phosphate | cytosol | 3.1.3.45 | bhf:C3V43_01605 or bis:DXK01_006205 | -
rxn02405_c: CTP:3-deoxy-D-manno-octulosonate cytidylyltransferase | CTP + KDO → CMP-KDO + PPi + H+ | cytosol | 2.7.7.38 | lyj:FKV23_08795 or bcel:BcellWH2_00052 | -
rxn03439_c: Cmp-3-Deoxy-D-Manno-Oct-2-Ulosonate:(Kdo)-Lipid Iva 3-Deoxy-D-Manno-Oct-2-Ulosonate Transferase | CMP-KDO + KDO-lipid IV(A) ⇌ kdo2-lipid iva + CMP + H+ | cytosol | 2.4.99.13 | bun:Bun01g_11180 | -
rxn20026_c: LAUROYLACYLTRAN-RXN | kdo2-lipid iva + Dodecanoyl-ACP ⇌ Lauroyl-KDO2-lipid IV(A) + ACP | cytosol | 2.3.1.-, 2.3.1.241 | bun:Bun01g_00080 | -
rxn06848_c: Endotoxin Synthesis (myristoyl transferase) | kdo2-lipid a + ACP ⇌ Lauroyl-KDO2-lipid IV(A) + Myristoyl-ACP | cytosol | 2.3.1.- | btrh:F543_17070 | -
rxn06723_c: (3R)-3-Hydroxymyristoyl-[Acyl-Carrier Protein]:Udp-3-O-[(3R)-3-Hydroxymyristoyl]-Alpha-D-Glucosamine N-Acetyltransferase | UDP-2,3-bis(3-hydroxytetradecanoyl)glucosamine + ACP ⇌ UDP-3-O-(beta-hydroxymyristoyl)-D-glucosamine + HMA | cytosol | 2.3.1.191 | bzg:C4H11_05370 | -
rxn31098_c: LpxC deacetylase | H2O + UDP-3-O-(beta-hydroxymyristoyl)-N-acetylglucosamine ⇌ Acetate + UDP-3-O-(beta-hydroxymyristoyl)-D-glucosamine | cytosol | 3.5.1.108 | bhl:Bache_1385 | -
rxn06729_c: (R)-3-Hydroxytetradecanoly-[Acyl-Carrier-Protein]:Udp-N-Acetyl-Glucosamine 3-O-(3-Hydroxytetradecanoyl)Transferase | UDP-N-acetylglucosamine + H+ + HMA ⇌ UDP-3-O-(beta-hydroxymyristoyl)-N-acetylglucosamine + ACP | cytosol | 2.3.1.129 | bhl:Bache_1384 or bun:Bun01g_09540 | -
rxn03182_c: Cmp-3-Deoxy-D-Manno-Oct-2-Ulosonate:Lipid Iva 3-Deoxy-D-Manno-Oct-2-Ulosonate Transferase | CMP-KDO + Lipid IV(A) ⇌ KDO-lipid IV(A) + CMP + H+ | cytosol | 2.4.99.12 | bun:Bun01g_11180 | -
rxn21639_c: Atp:(Kdo)-Lipid Iva 3-Deoxy-Alpha-D-Manno-Oct-2-Ulopyranose 4-Phosphotransferase | KDO-lipid IV(A) + ATP ⇌ 4-O-Phospho-alpha-Kdo-(2->6)-lipid IVA + ADP + H+ | cytosol | 2.7.1.166 | pca:Pcar_1269 | -
rxn20046_c: Udp-2,3-Diacylglucosamine Pyrophosphatase | H2O + UDP-2,3-bis(3-hydroxytetradecanoyl)glucosamine → 2 H+ + UMP + Lipid X | cytosol | 3.6.1.54 | bzg:C4H11_07315 | -
rxn03159_c: Udp-2,3-Bis(3-Hydroxytetradecanoyl)Glucosamine:2,3-Bis-(3-Hydroxytetradecanoyl)-Alpha-D-Glucosaminyl-1-Phosphate 2,3-Bis(3-Hydroxytetradecanoyl)-Glucosaminyltransferase | UDP-2,3-bis(3-hydroxytetradecanoyl)glucosamine + Lipid X ⇌ Lipid A disaccharide + UDP | cytosol | 2.4.1.182 | bacc:BRDCF_p905 or bun:Bun01g_15390 | -
rxn27286_c: Lipid-A 4'-Kinase | ATP + Lipid A disaccharide ⇌ ADP + H+ + Lipid IV(A) | cytosol | 2.7.1.130 | bcel:BcellWH2_01481 | -